Coproplasma_stercorigallinarum_corn_gapFilled_adapted (ParkinsonLab/Chicken_microbiome): inulin degradation
Organism: an organism or community that the file does not name
5 reactions and 1 gene.

reaction | equation | compartment | EC | gene rule | PMID
rxn01737_c0: Raffinose fructohydrolase | H2O + Melitose => D-Fructose + Melibiose | cytosol | 3.2.1.26 | k141_693_10397_11677 | -
rxn02597_c0: Stachyose fructohydrolase | H2O + Stachyose => D-Fructose + Manninotriose | cytosol | 3.2.1.26 | k141_693_10397_11677 | -
rxn02760_c0: Sucrose 6-phosphate fructohydrolase | H2O + 6-Phosphosucrose => D-glucose-6-phosphate + D-Fructose | cytosol | 3.2.1.26 | k141_693_10397_11677 | -
rxn15069_c0: sucrose alpha-glucohydrolase | H2O + Sucrose => ALPHA-D-GLUCOSE + FRUCTOSE | cytosol | 3.2.1.26, 3.2.1.48 | k141_693_10397_11677 | -
rxn15584_c0: R06102 | H2O + 6-Phosphosucrose => FRUCTOSE + 6-O-phosphonato-alpha-D-glucopyranose | cytosol | 3.2.1.26 | k141_693_10397_11677 | -